output_orthofinder_from_HS (PaulineGHG/aucomana), a genome-scale metabolic model of an organism or community that the file does not name: subsystems with one or two reactions (part 4 of 5)

NAD biosynthesis from 2-amino-3-carboxymuconate semialdehyde
1. nicotinate-nucleotide diphosphorylase (carboxylating)
   5-phospho-α-D-ribose 1-diphosphate + quinolinate + 2 H+ → CO2 + β-nicotinate D-ribonucleotide + diphosphate  (cytosol)
   Genes: c0128
2. nicotinate (nicotinamide) nucleotide adenylyltransferase
   ATP + H+ + β-nicotinate D-ribonucleotide → nicotinate adenine dinucleotide + diphosphate  (cytosol)
   Genes: c0730

aldoxime degradation
1. pyrazinamidase/nicotinamidase
   nicotinamide + H2O → ammonium + nicotinate  (cytosol)
   Genes: c2172

nitrate reduction V (assimilatory)
1. respiratory nitrate reductase
   H+ + nitrate + NADPH → nitrite + NADP+ + H2O  (cytosol)
   Genes: (c1897) or (c1685) or (c2745) or (c1900) or (c1899) or (c1686) or (c1688)
2. nitrite reductase [NAD(P)H]
   nitrite + 3 NAD(P)H + 5 H+ → ammonium + 3 NAD(P)+ + 2 H2O  (cytosol)
   Genes: (c4142) or (c4141)

L-ornithine degradation II (Stickland reaction)
1. ornithine carbamoyltransferase
   L-ornithine + carbamoyl phosphate ⇌ H+ + L-citrulline + phosphate  (cytosol)
   Genes: c5353 and c5348

PWY-8187
1. ornithine carbamoyltransferase
   L-ornithine + carbamoyl phosphate ⇌ H+ + L-citrulline + phosphate  (cytosol)
   Genes: c5353 and c5348
2. pyrroline-5-carboxylate reductase
   (S)-1-pyrroline-5-carboxylate + NAD(P)H + 2 H+ → L-proline + NAD(P)+  (cytosol)
   Genes: c0493

L-citrulline degradation
1. carbamate kinase
   carbamate + ATP ⇌ carbamoyl phosphate + ADP  (cytosol)
   Genes: (c3452) or (c0040) or (c0041) or (c0635)
2. ornithine carbamoyltransferase
   L-ornithine + carbamoyl phosphate ⇌ H+ + L-citrulline + phosphate  (cytosol)
   Genes: c5353 and c5348

methylgallate degradation
1. L-serine ammonia-lyase
   2-hydroxy-4-oxobutane-1,2,4-tricarboxylate ⇌ pyruvate + oxaloacetate  (cytosol)
   Genes: c3870
2. malate dehydrogenase (oxaloacetate-decarboxylating)
   oxaloacetate + H+ → pyruvate + CO2  (cytosol)
   Genes: (c2988) or (c1912)

syringate degradation
1. malate dehydrogenase (oxaloacetate-decarboxylating)
   oxaloacetate + H+ → pyruvate + CO2  (cytosol)
   Genes: (c2988) or (c1912)

protocatechuate degradation I (meta-cleavage pathway)
1. L-serine ammonia-lyase
   2-hydroxy-4-oxobutane-1,2,4-tricarboxylate ⇌ pyruvate + oxaloacetate  (cytosol)
   Genes: c3870
2. malate dehydrogenase (oxaloacetate-decarboxylating)
   oxaloacetate + H+ → pyruvate + CO2  (cytosol)
   Genes: (c2988) or (c1912)

chloramphenicol biosynthesis
1. aminodeoxychorismate synthase, component II
   chorismate + L-glutamine ⇌ 4-amino-4-deoxychorismate + L-glutamate  (cytosol)
   Genes: (c2217) or (c4135) or (c4221)

phosphopantothenate biosynthesis II
1. pantothenate kinase
   (R)-pantothenate + ATP → H+ + (R)-4'-phosphopantothenate + ADP  (cytosol)
   Genes: c4933

superpathway of coenzyme A biosynthesis III (mammals)
1. pantothenate kinase
   (R)-pantothenate + ATP → H+ + (R)-4'-phosphopantothenate + ADP  (cytosol)
   Genes: c4933

Methanobacterium thermoautotrophicum biosynthetic metabolism
1. phosphoenolpyruvate carboxylase
   phosphoenolpyruvate + hydrogencarbonate → phosphate + oxaloacetate  (cytosol)
   Genes: c4915

CO2 fixation into oxaloacetate (anaplerotic)
1. phosphoenolpyruvate carboxylase
   phosphoenolpyruvate + hydrogencarbonate → phosphate + oxaloacetate  (cytosol)
   Genes: c4915
2. carbonic anhydrase
   hydrogencarbonate + H+ ⇌ CO2 + H2O  (cytosol)
   Genes: c0155

D-sorbitol biosynthesis I
1. glucose-6-phosphate isomerase
   D-glucopyranose 6-phosphate ⇌ β-D-fructofuranose 6-phosphate  (cytosol)
   Genes: c4991

sucrose biosynthesis III
1. glucose-6-phosphate isomerase
   D-glucopyranose 6-phosphate ⇌ β-D-fructofuranose 6-phosphate  (cytosol)
   Genes: c4991

sucrose degradation IV (sucrose phosphorylase)
1. phosphoglucomutase, alpha-D-glucose phosphate-specific
   α-D-glucopyranose 1-phosphate ⇌ D-glucopyranose 6-phosphate  (cytosol)
   Genes: c0775
2. glucose-6-phosphate isomerase
   D-glucopyranose 6-phosphate ⇌ β-D-fructofuranose 6-phosphate  (cytosol)
   Genes: c4991

chitin biosynthesis
1. phosphoglucomutase, alpha-D-glucose phosphate-specific
   α-D-glucopyranose 1-phosphate ⇌ D-glucopyranose 6-phosphate  (cytosol)
   Genes: c0775
2. glucose-6-phosphate isomerase
   D-glucopyranose 6-phosphate ⇌ β-D-fructofuranose 6-phosphate  (cytosol)
   Genes: c4991

L-cysteine biosynthesis IX (Trichomonas vaginalis)
1. phosphoglycerate dehydrogenase
   3-phospho-D-glycerate + NAD+ ⇌ H+ + 3-phosphooxypyruvate + NADH  (cytosol)
   Genes: c3494
2. leucyl/phenylalanyl-tRNA--protein transferase
   O-phospho-L-serine + 2-oxoglutarate ⇌ L-glutamate + 3-phosphooxypyruvate  (cytosol)
   Genes: (c1045) or (c1022)

cardiolipin biosynthesis II
1. CDP-diacylglycerol--glycerol-3-phosphate 3-phosphatidyltransferase
   a CDP-diacylglycerol + sn-glycerol 3-phosphate → CMP + 1-(3-sn-phosphatidyl)-sn-glycerol 3-phosphate + H+  (cytosol)
   Genes: c2325
2. phosphatidylglycerophosphatase B
   1-(3-sn-phosphatidyl)-sn-glycerol 3-phosphate + H2O → an L-1-phosphatidyl-sn-glycerol + phosphate  (cytosol)
   Genes: (c0529) or (c1747)

phosphatidylglycerol biosynthesis II (non-plastidic)
1. CDP-diacylglycerol--glycerol-3-phosphate 3-phosphatidyltransferase
   a CDP-diacylglycerol + sn-glycerol 3-phosphate → CMP + 1-(3-sn-phosphatidyl)-sn-glycerol 3-phosphate + H+  (cytosol)
   Genes: c2325
2. phosphatidylglycerophosphatase B
   1-(3-sn-phosphatidyl)-sn-glycerol 3-phosphate + H2O → an L-1-phosphatidyl-sn-glycerol + phosphate  (cytosol)
   Genes: (c0529) or (c1747)

phosphatidylglycerol biosynthesis I (plastidic)
1. CDP-diacylglycerol--glycerol-3-phosphate 3-phosphatidyltransferase
   a CDP-diacylglycerol + sn-glycerol 3-phosphate → CMP + 1-(3-sn-phosphatidyl)-sn-glycerol 3-phosphate + H+  (cytosol)
   Genes: c2325
2. phosphatidylglycerophosphatase B
   1-(3-sn-phosphatidyl)-sn-glycerol 3-phosphate + H2O → an L-1-phosphatidyl-sn-glycerol + phosphate  (cytosol)
   Genes: (c0529) or (c1747)

cardiolipin biosynthesis III
1. CDP-diacylglycerol--glycerol-3-phosphate 3-phosphatidyltransferase
   a CDP-diacylglycerol + sn-glycerol 3-phosphate → CMP + 1-(3-sn-phosphatidyl)-sn-glycerol 3-phosphate + H+  (cytosol)
   Genes: c2325
2. phosphatidylglycerophosphatase B
   1-(3-sn-phosphatidyl)-sn-glycerol 3-phosphate + H2O → an L-1-phosphatidyl-sn-glycerol + phosphate  (cytosol)
   Genes: (c0529) or (c1747)

cardiolipin biosynthesis I
1. CDP-diacylglycerol--glycerol-3-phosphate 3-phosphatidyltransferase
   a CDP-diacylglycerol + sn-glycerol 3-phosphate → CMP + 1-(3-sn-phosphatidyl)-sn-glycerol 3-phosphate + H+  (cytosol)
   Genes: c2325
2. phosphatidylglycerophosphatase B
   1-(3-sn-phosphatidyl)-sn-glycerol 3-phosphate + H2O → an L-1-phosphatidyl-sn-glycerol + phosphate  (cytosol)
   Genes: (c0529) or (c1747)

sulfoacetaldehyde degradation I
1. phosphate acetyltransferase
   phosphate + acetyl-CoA ⇌ acetyl phosphate + CoA  (cytosol)
   Genes: (c2840) or (c2983)

sulfolactate degradation II
1. phosphate acetyltransferase
   phosphate + acetyl-CoA ⇌ acetyl phosphate + CoA  (cytosol)
   Genes: (c2840) or (c2983)

phosphatidylethanolamine biosynthesis I
1. CDP-diacylglycerol--serine O-phosphatidyltransferase
   a CDP-diacylglycerol + L-serine → CMP + a 3-sn-phosphatidyl-L-serine + H+  (cytosol)
   Genes: c3110
2. phosphatidylserine decarboxylase
   a 3-sn-phosphatidyl-L-serine + H+ → an L-1-phosphatidylethanolamine + CO2  (cytosol)
   Genes: c5247

superpathway of phospholipid biosynthesis II (plants)
1. CDP-diacylglycerol--serine O-phosphatidyltransferase
   a CDP-diacylglycerol + L-serine → CMP + a 3-sn-phosphatidyl-L-serine + H+  (cytosol)
   Genes: c3110

streptomycin biosynthesis
1. phosphoglucomutase, alpha-D-glucose phosphate-specific
   α-D-glucopyranose 1-phosphate ⇌ D-glucopyranose 6-phosphate  (cytosol)
   Genes: c0775

starch degradation V
1. phosphoglucomutase, alpha-D-glucose phosphate-specific
   α-D-glucopyranose 1-phosphate ⇌ D-glucopyranose 6-phosphate  (cytosol)
   Genes: c0775
2. 4-α-glucosyltransferase
   a maltodextrin + D-glucopyranose ⇌ a maltodextrin + maltose  (cytosol)
   Genes: c4193

CDP-6-deoxy-D-gulose biosynthesis
1. phosphoglucomutase, alpha-D-glucose phosphate-specific
   α-D-glucopyranose 1-phosphate ⇌ D-glucopyranose 6-phosphate  (cytosol)
   Genes: c0775

starch degradation III
1. phosphoglucomutase, alpha-D-glucose phosphate-specific
   α-D-glucopyranose 1-phosphate ⇌ D-glucopyranose 6-phosphate  (cytosol)
   Genes: c0775

phospholipases
1. phospholipase A1
   a phosphatidylcholine + H2O → a 2-acyl-sn-glycero-3-phosphocholine + a fatty acid + H+  (cytosol)
   Genes: c4742
2. phospholipase, patatin family
   a phosphatidylcholine + H2O → a 1-acyl-sn-glycero-3-phosphocholine + a fatty acid + H+  (cytosol)
   Genes: (c1698) or (c4742) or (c5460)

L-phenylalanine biosynthesis III (cytosolic, plants)
1. chorismate mutase/prephenate dehydratase
   H+ + prephenate ⇌ 3-phenyl-2-oxopropanoate + H2O + CO2  (cytosol)
   Genes: c3120
2. aromatic-amino-acid transaminase
   L-tyrosine + 3-phenyl-2-oxopropanoate ⇌ 3-(4-hydroxyphenyl)pyruvate + L-phenylalanine  (cytosol)
   Genes: c5031

3-dimethylallyl-4-hydroxybenzoate biosynthesis
1. chorismate mutase/prephenate dehydrogenase
   prephenate + NAD+ → 3-(4-hydroxyphenyl)pyruvate + CO2 + NADH  (cytosol)
   Genes: c3121

beta-alanine biosynthesis II
1. propionate--CoA ligase
   CoA + propanoate + ATP → propanoyl-CoA + diphosphate + AMP  (cytosol)
   Genes: c0454

L-threonine degradation I
1. propionate kinase
   propanoate + ATP ⇌ propanoyl phosphate + ADP  (cytosol)
   Genes: (c4530) or (c2838)
2. L-serine ammonia-lyase
   L-threonine → (2Z)-2-aminobut-2-enoate + H2O + H+  (cytosol)
   Genes: (c4694) or (c3875) or (c3365)

(S)-propane-1,2-diol degradation
1. propionate kinase
   propanoate + ATP ⇌ propanoyl phosphate + ADP  (cytosol)
   Genes: (c4530) or (c2838)

PRPP biosynthesis
1. ribose-phosphate pyrophosphokinase
   ATP + D-ribose 5-phosphate ⇌ H+ + AMP + 5-phospho-α-D-ribose 1-diphosphate  (cytosol)
   Genes: c1665

putrescine degradation I
1. putrescine aminotransferase
   putrescine + 2-oxoglutarate ⇌ 4-aminobutanal + L-glutamate  (cytosol)
   Genes: c3828

4-amino-2-methyl-5-diphosphomethylpyrimidine biosynthesis
1. phosphomethylpyrimidine kinase
   4-amino-2-methyl-5-(phosphooxymethyl)pyrimidine + ATP → 4-amino-2-methyl-5-(diphosphooxymethyl)pyrimidine + ADP  (cytosol)
   Genes: c2630

hydroxymethylpyrimidine salvage
1. phosphomethylpyrimidine kinase
   4-amino-2-methyl-5-(phosphooxymethyl)pyrimidine + ATP → 4-amino-2-methyl-5-(diphosphooxymethyl)pyrimidine + ADP  (cytosol)
   Genes: c2630

L-arginine degradation VI (arginase 2 pathway)
1. pyrroline-5-carboxylate reductase
   (S)-1-pyrroline-5-carboxylate + NAD(P)H + 2 H+ → L-proline + NAD(P)+  (cytosol)
   Genes: c0493

L-proline biosynthesis III
1. pyrroline-5-carboxylate reductase
   (S)-1-pyrroline-5-carboxylate + NAD(P)H + 2 H+ → L-proline + NAD(P)+  (cytosol)
   Genes: c0493

pyruvate fermentation to acetate V
1. pyruvate dehydrogenase (cytochrome)
   pyruvate + CoA + NAD+ → acetyl-CoA + CO2 + NADH  (cytosol)
   Genes: c1004
2. succinate-CoA ligase
   succinate + CoA + ATP ⇌ succinyl-CoA + ADP + phosphate  (cytosol)
   Genes: (c0805) or (c0806)

superpathway of glycolysis, pyruvate dehydrogenase, TCA, and glyoxylate bypass
1. pyruvate dehydrogenase (cytochrome)
   pyruvate + CoA + NAD+ → acetyl-CoA + CO2 + NADH  (cytosol)
   Genes: c1004

reductive monocarboxylic acid cycle
1. formate acetyltransferase
   formate + acetyl-CoA ⇌ pyruvate + CoA  (cytosol)
   Genes: (c0908) or (c3872) or (c4537 and c4910)

queuosine biosynthesis II (queuine salvage)
1. queuine tRNA-ribosyltransferase
   queuine + a guanine34 in tRNA → a queuosine34 in tRNA + guanine  (cytosol)
   Genes: c0516

L-sorbose degradation
1. L-sorbose 1-phosphate reductase
   NAD(P)H + keto-L-sorbose 1-phosphate + H+ ⇌ NAD(P)+ + D-sorbitol 6-phosphate  (cytosol)
   Genes: c3514
2. sorbitol-6-phosphate 2-dehydrogenase
   D-sorbitol 6-phosphate + NAD+ ⇌ keto-D-fructose 6-phosphate + NADH + H+  (cytosol)
   Genes: c3259

hydrogen to fumarate electron transfer
1. fumarate reductase, D subunit
   a menaquinol + fumarate ⇌ a menaquinone + succinate  (cytosol)
   Genes: (c5242) or (c5240) or (c5241) or (c5239)
2. hydrogen:menaquinone oxidoreductase
   a menaquinone [cytosol] + 2 H+ [cytosol] + H2 [extracellular] ⇌ a menaquinol [cytosol] + 2 H+ [extracellular]
   Genes: (c2064) or (c3734) or (c1323) or (c1844) or (c1114) or (c3733) or (c3731) or (c3732) or (c1113) or (c1115)

NADH to fumarate electron transfer
1. fumarate reductase, D subunit
   a menaquinol + fumarate ⇌ a menaquinone + succinate  (cytosol)
   Genes: (c5242) or (c5240) or (c5241) or (c5239)

glycerol-3-phosphate to fumarate electron transfer
1. fumarate reductase, D subunit
   a menaquinol + fumarate ⇌ a menaquinone + succinate  (cytosol)
   Genes: (c5242) or (c5240) or (c5241) or (c5239)
2. glycerol-3-phosphate dehydrogenase
   a menaquinone + sn-glycerol 3-phosphate → a menaquinol + glycerone phosphate  (cytosol)
   Genes: (c2784) or (c4203) or (c2783) or (c2782)

roseoflavin biosynthesis
1. riboflavin biosynthesis protein RibF
   riboflavin + ATP → FMN + ADP + H+  (cytosol)
   Genes: c0029

ribose phosphorylation
1. ribokinase
   D-ribofuranose + ATP → D-ribofuranose 5-phosphate + ADP + H+  (cytosol)
   Genes: c4680

putrescine degradation III
1. diamine N-acetyltransferase
   acetyl-CoA + putrescine → N-acetylputrescine + CoA + H+  (cytosol)
   Genes: c1974

canavanine biosynthesis
1. argininosuccinate synthase
   O-ureido-L-homoserine + L-aspartate + ATP → H+ + canavaninosuccinate + AMP + diphosphate  (cytosol)
   Genes: c3929
2. argininosuccinate lyase
   canavaninosuccinate → L-canavanine + fumarate  (cytosol)
   Genes: (c4990) or (c4919)

4-methylcatechol degradation (ortho cleavage)
1. 3-oxoadipate CoA-transferase, subunit A
   succinyl-CoA + 4-methyl-3-oxoadipate → succinate + 4-methyl-3-oxoadipyl-CoA  (cytosol)
   Genes: c2764

jasmonic acid biosynthesis
1. acyl-CoA thioesterase II
   (+)-7-epi-jasmonoyl-CoA + H2O → H+ + (+)-7-epi-jasmonate + CoA  (cytosol)
   Genes: (c0571) or (c1719)

L-phenylalanine degradation IV (mammalian, via side chain)
1. aromatic-amino-acid transaminase
   L-phenylalanine + 2-oxoglutarate ⇌ 3-phenyl-2-oxopropanoate + L-glutamate  (cytosol)
   Genes: (c5031) or (c1070)

L-phenylalanine degradation III
1. aromatic-amino-acid transaminase
   L-phenylalanine + 2-oxoglutarate ⇌ 3-phenyl-2-oxopropanoate + L-glutamate  (cytosol)
   Genes: (c5031) or (c1070)

L-phenylalanine degradation II (anaerobic)
1. aromatic-amino-acid transaminase
   L-phenylalanine + 2-oxoglutarate ⇌ 3-phenyl-2-oxopropanoate + L-glutamate  (cytosol)
   Genes: (c5031) or (c1070)

L-phenylalanine degradation VI (Stickland reaction)
1. aromatic-amino-acid transaminase
   L-phenylalanine + 2-oxoglutarate ⇌ 3-phenyl-2-oxopropanoate + L-glutamate  (cytosol)
   Genes: (c5031) or (c1070)

L-glutamate degradation XI (reductive Stickland reaction)
1. putative 2-hydroxyglutaryl-CoA dehydratase, D-component
   (R)-2-hydroxyglutaryl-CoA → (E)-glutaconyl-CoA + H2O  (cytosol)
   Genes: c5418

D-myo-inositol (1,4,5)-trisphosphate degradation
1. inositol-1-monophosphatase
   1D-myo-inositol 4-monophosphate + H2O → myo-inositol + phosphate  (cytosol)
   Genes: c3059

thymine degradation
1. dihydropyrimidinase
   5,6-dihydrothymine + H2O ⇌ 3-(carbamoylamino)-2-methylpropanoate + H+  (cytosol)
   Genes: c3451

8-oxo-(d)GTP detoxification I
1. 7,8-dihydro-8-oxoguanine-triphosphatase
   8-oxo-dGTP + H2O → H+ + 8-oxo-dGMP + diphosphate  (cytosol)
   Genes: c0117

8-amino-7-oxononanoate biosynthesis I
1. 8-amino-7-oxononanoate synthase
   a pimeloyl-[acp] + L-alanine + H+ → (8S)-8-amino-7-oxononanoate + CO2 + a soluble [acyl-carrier protein]  (cytosol)
   Genes: c0856

8-amino-7-oxononanoate biosynthesis IV
1. 8-amino-7-oxononanoate synthase
   a pimeloyl-[acp] + L-alanine + H+ → (8S)-8-amino-7-oxononanoate + CO2 + a soluble [acyl-carrier protein]  (cytosol)
   Genes: c0856

8-amino-7-oxononanoate biosynthesis II
1. 8-amino-7-oxononanoate synthase
   a pimeloyl-[acp] + L-alanine + H+ → (8S)-8-amino-7-oxononanoate + CO2 + a soluble [acyl-carrier protein]  (cytosol)
   Genes: c0856

(R)-cysteate degradation
1. aspartate transaminase
   L-cysteate + 2-oxoglutarate ⇌ 3-sulfopyruvate + L-glutamate  (cytosol)
   Genes: c1070

coenzyme M biosynthesis II
1. aspartate transaminase
   L-cysteate + 2-oxoglutarate ⇌ 3-sulfopyruvate + L-glutamate  (cytosol)
   Genes: c1070

sulfolactate degradation III
1. aspartate transaminase
   L-cysteate + 2-oxoglutarate ⇌ 3-sulfopyruvate + L-glutamate  (cytosol)
   Genes: c1070

L-ascorbate degradation IV
1. L-idonate 5-dehydrogenase
   L-idonate + NAD+ → 5-dehydro-D-gluconate + NADH + H+  (cytosol)
   Genes: c5368

hydrogen production V
1. hydrogenase
   a reduced hydrogenase 3 + H+ → H2 + an oxidized hydrogenase 3  (cytosol)
   Genes: (c3283) or (c3280) or (c3281) or (c3284) or (c3279) or (c3282)

tRNA methylation (yeast)
1. tRNA guanosine-2'-O-methyltransferase
   S-adenosyl-L-methionine + a guanine10 in tRNA → an N2-methylguanine10 in tRNA + S-adenosyl-L-homocysteine + H+  (cytosol)
   Genes: c4476

starch degradation II
1. 4-alpha-glucanotransferase
   a glucan + maltotriose ⇌ a glucan + D-glucopyranose  (cytosol)
   Genes: c4193

two-component alkanesulfonate monooxygenase
1. flavin reductase domain protein
   FMN + NADPH + 2 H+ → FMNH2 + NADP+  (cytosol)
   Genes: (c4636) or (c1894) or (c1080) or (c1144)
2. alkanesulfonate monooxygenase, FMNH(2)-dependent
   an alkylsulfonate + FMNH2 + dioxygen → an aldehyde + sulfite + H2O + FMN + 2 H+  (cytosol)
   Genes: c1078

molybdopterin biosynthesis
1. molybdopterin synthase sulfurylase MoeB
   a carboxy-adenylated + an [L-cysteine desulfurase]-S-sulfanyl-L-cysteine + a reduced unknown two electron carrier → a thiocarboxylated + an [L-cysteine desulfurase]-L-cysteine + AMP + an oxidized unknown electron carrier + H+  (cytosol)
   Genes: c0911
2. cysteine desulfurase, catalytic subunit CsdA
   L-cysteine + an [L-cysteine desulfurase]-L-cysteine → L-alanine + an [L-cysteine desulfurase]-S-sulfanyl-L-cysteine  (cytosol)
   Genes: (c3381) or (c3056) or (c2075)

thiamine diphosphate biosynthesis III (Staphylococcus)
1. thiamine-phosphate pyrophosphorylase
   2-(2-carboxy-4-methylthiazol-5-yl)ethyl phosphate + 4-amino-2-methyl-5-(diphosphooxymethyl)pyrimidine + 2 H+ → thiamine phosphate + CO2 + diphosphate  (cytosol)
   Genes: c4950

thiamine diphosphate biosynthesis II (Bacillus)
1. thiamine-phosphate pyrophosphorylase
   2-(2-carboxy-4-methylthiazol-5-yl)ethyl phosphate + 4-amino-2-methyl-5-(diphosphooxymethyl)pyrimidine + 2 H+ → thiamine phosphate + CO2 + diphosphate  (cytosol)
   Genes: c4950
2. thiamine-monophosphate kinase
   thiamine phosphate + ATP → thiamine diphosphate + ADP  (cytosol)
   Genes: c0528

thiamine diphosphate biosynthesis I (E. coli)
1. thiamin phosphate synthase
   2-[(2R,5Z)-2-carboxy-4-methylthiazol-5(2H)-ylidene]ethyl phosphate + 4-amino-2-methyl-5-(diphosphooxymethyl)pyrimidine + 2 H+ → thiamine phosphate + CO2 + diphosphate  (cytosol)
   Genes: c4950
2. thiamine-monophosphate kinase
   thiamine phosphate + ATP → thiamine diphosphate + ADP  (cytosol)
   Genes: c0528

selenate reduction
1. sulfate adenylyltransferase
   selenate + ATP + H+ → adenosine 5'-phosphoselenate + diphosphate  (cytosol)
   Genes: (c3319) or (c3318)

lipoate biosynthesis and incorporation III (Bacillus)
1. octanoyl:GcvH transferase
   an octanoyl-[acp] + [glycine cleavage system lipoyl-carrier protein]-L-lysine → a [glycine-cleavage complex H protein] N6-octanoyl-L-lysine + a soluble [acyl-carrier protein] + H+  (cytosol)
   Genes: c0720
2. lipoic acid synthetase
   a [lipoyl-carrier protein] N6-octanoyl-L-lysine + 2 a reduced ferredoxin [iron-sulfur] cluster + 2 S-adenosyl-L-methionine + an [Fe-S] cluster scaffold protein carrying a [4Fe-4S]+2 cluster + 6 H+ → a [lipoyl-carrier protein]-N6-[(R)-dihydrolipoyl]-L-lysine + 2 5'-deoxyadenosine + 2 L-methionine + an [Fe-S] cluster scaffold protein + 2 S2- + 4 Fe2+ + 2 an oxidized ferredoxin [iron-sulfur] cluster  (cytosol)
   Genes: c0718

lipoate biosynthesis and incorporation (yeast)
1. octanoyl:GcvH transferase
   an octanoyl-[acp] + [glycine cleavage system lipoyl-carrier protein]-L-lysine → a [glycine-cleavage complex H protein] N6-octanoyl-L-lysine + a soluble [acyl-carrier protein] + H+  (cytosol)
   Genes: c0720

lipoate salvage II
1. lipoate-protein ligase A
   H+ + (R)-lipoate + ATP → [(R)-lipoyl]adenylate + diphosphate  (cytosol)
   Genes: c5471
2. lipoate-protein ligase A
   [(R)-lipoyl]adenylate + [glycine cleavage system lipoyl-carrier protein]-L-lysine → a [glycine-cleavage complex H protein] N6-[(R)-lipoyl]-L-lysine + AMP + 2 H+  (cytosol)
   Genes: c5471

UDP-N-acetyl-alpha-D-fucosamine biosynthesis
1. putative polysaccharide biosynthesis protein
   UDP-N-acetyl-α-D-glucosamine → UDP-2-acetamido-2,6-dideoxy-α-D-xylo-hex-4-ulose + H2O  (cytosol)
   Genes: (c2571) or (c4713) or (c3720)

UDP-N-acetyl-alpha-D-quinovosamine biosynthesis
1. putative polysaccharide biosynthesis protein
   UDP-N-acetyl-α-D-glucosamine → UDP-2-acetamido-2,6-dideoxy-α-D-xylo-hex-4-ulose + H2O  (cytosol)
   Genes: (c2571) or (c4713) or (c3720)

2-acetamido-4-amino-2,4,6-trideoxy-alpha-D-galactosyl-diphospho-ditrans,octacis-undecaprenol biosynthesis
1. putative polysaccharide biosynthesis protein
   UDP-N-acetyl-α-D-glucosamine → UDP-2-acetamido-2,6-dideoxy-α-D-xylo-hex-4-ulose + H2O  (cytosol)
   Genes: (c2571) or (c4713) or (c3720)

UDP-N,N'-diacetylbacillosamine biosynthesis
1. putative polysaccharide biosynthesis protein
   UDP-N-acetyl-α-D-glucosamine → UDP-2-acetamido-2,6-dideoxy-α-D-xylo-hex-4-ulose + H2O  (cytosol)
   Genes: (c2571) or (c4713) or (c3720)

UDP-yelosamine biosynthesis
1. putative polysaccharide biosynthesis protein
   UDP-N-acetyl-α-D-glucosamine → UDP-2-acetamido-2,6-dideoxy-α-D-xylo-hex-4-ulose + H2O  (cytosol)
   Genes: (c2571) or (c4713) or (c3720)

heptadecane biosynthesis
1. 2-acyl-glycerophospho-ethanolamine acyltransferase/acyl-acyl-carrier protein synthetase
   stearate + a soluble [acyl-carrier protein] + ATP → a stearoyl-[acp] + AMP + diphosphate  (cytosol)
   Genes: c3431

diacylglycerol and triacylglycerol biosynthesis
1. glycerol-3-phosphate acyltransferase
   an acyl-CoA + sn-glycerol 3-phosphate → a 1-acyl-sn-glycerol 3-phosphate + CoA  (cytosol)
   Genes: c5011
2. 1-acyl-sn-glycerol-3-phosphate acyltransferase
   an acyl-CoA + a 1-acyl-sn-glycerol 3-phosphate → a 1,2-diacyl-sn-glycerol 3-phosphate + CoA  (cytosol)
   Genes: c3758

L-phenylalanine degradation V
1. oxygen-insensitive NAD(P)H nitroreductase
   an N10-formyl-7,8-dihydrofolate + NADH + H+ → an N10-formyltetrahydrofolate + NAD+  (cytosol)
   Genes: c0664

tunicamycin biosynthesis
1. UDP-sugar hydrolase/5'-nucleotidase
   UMP + H2O → uridine + phosphate  (cytosol)
   Genes: (c3311) or (c0600) or (c5454) or (c2832)

ethylene biosynthesis II (microbes)
1. bifunctional protein PutA
   L-glutamate-5-semialdehyde + H2O + NAD+ → L-glutamate + NADH + 2 H+  (cytosol)
   Genes: c1151

L-arginine degradation I (arginase pathway)
1. bifunctional protein PutA
   L-glutamate-5-semialdehyde + H2O + NAD+ → L-glutamate + NADH + 2 H+  (cytosol)
   Genes: c1151

L-proline degradation I
1. bifunctional protein PutA
   L-glutamate-5-semialdehyde + H2O + NAD+ → L-glutamate + NADH + 2 H+  (cytosol)
   Genes: c1151
2. bifunctional protein PutA
   an electron-transfer quinone + L-proline → an electron-transfer quinol + H+ + (S)-1-pyrroline-5-carboxylate  (cytosol)
   Genes: c1151

phospholipid remodeling (phosphatidylethanolamine, yeast)
1. glycerophosphorylethanolamine phosphodiesterase
   sn-glycero-3-phosphoethanolamine + H2O → sn-glycerol 3-phosphate + ethanolamine + H+  (cytosol)
   Genes: (c2780) or (c4238)

ubiquinol-6 biosynthesis from 4-aminobenzoate (yeast)
1. 4-hydroxybenzoate polyprenyl transferase
   all-trans-hexaprenyl diphosphate + 4-aminobenzoate → 3-all trans-hexaprenyl-4-aminobenzoate + diphosphate  (cytosol)
   Genes: c5010
2. 3-demethylubiquinol-6 3-O-methyltransferase
   S-adenosyl-L-methionine + 3-demethylubiquinol-6 → H+ + ubiquinol-6 + S-adenosyl-L-homocysteine  (cytosol)
   Genes: c2774

[2Fe-2S] iron-sulfur cluster biosynthesis
1. cysteine desulfurase, catalytic subunit CsdA
   L-cysteine + a [cysteine desulfurase]-S-sulfanyl-[disordered-form scaffold protein] complex → L-alanine + an S-sulfanyl-[cysteine desulfurase]-S-sulfanyl-[disordered-form scaffold protein] complex  (cytosol)
   Genes: (c3381) or (c3056) or (c2075)
2. cysteine desulfurase, catalytic subunit CsdA
   L-cysteine + an [L-cysteine desulfurase] → L-alanine + an S-sulfanyl-[L-cysteine desulfurase]  (cytosol)
   Genes: (c3381) or (c3056) or (c2075)

(5R)-carbapenem carboxylate biosynthesis
1. bifunctional protein PutA
   an electron-transfer quinone + L-proline → an electron-transfer quinol + H+ + (S)-1-pyrroline-5-carboxylate  (cytosol)
   Genes: c1151

hypoglycin biosynthesis
1. L-serine ammonia-lyase
   L-threonine → (2Z)-2-aminobut-2-enoate + H2O + H+  (cytosol)
   Genes: (c4694) or (c3875) or (c3365)
2. gamma-glutamyltransferase
   glutathione + hypoglycin A → hypoglycin B + L-cysteinylglycine  (cytosol)
   Genes: c4236

L-serine degradation
1. L-serine ammonia-lyase
   L-serine → H2O + 2-aminoprop-2-enoate  (cytosol)
   Genes: (c3870) or (c3365) or (c2219)

luteolin triglucuronide degradation
1. luteolin triglucoronide β-glucuronidase
   luteolin 7-O-[β-D-glucosyluronate-(1,2)-β-D-glucosiduronate]-4'-O-β-D-glucosiduronate + H2O → luteolin 7-O-β-D-diglucuronide + β-D-glucuronate  (cytosol)
   Genes: c2009
2. luteolin monoglucuronide β-glucuronidase
   luteolin 7-O-β-D-glucuronide + H2O → luteolin + β-D-glucuronate + H+  (cytosol)
   Genes: c2009

Rapoport-Luebering glycolytic shunt
1. 2,3-bisphosphoglycerate-dependent phosphoglycerate mutase
   a [protein]-L-histidine + 2,3-diphospho-D-glycerate ⇌ a [protein]-Nπ-phospho-L-histidine + 3-phospho-D-glycerate  (cytosol)
   Genes: (c4438) or (c0831)

L-tryptophan degradation II (via pyruvate)
1. tryptophanase
   L-tryptophan ⇌ indole + 2-aminoprop-2-enoate  (cytosol)
   Genes: c4631

D-serine degradation
1. D-serine ammonia-lyase
   D-serine → 2-aminoprop-2-enoate + H2O  (cytosol)
   Genes: c2901

glycerol-3-phosphate to hydrogen peroxide electron transport
1. glycerol-3-phosphate dehydrogenase
   a menaquinone + sn-glycerol 3-phosphate → a menaquinol + glycerone phosphate  (cytosol)
   Genes: (c2784) or (c4203) or (c2783) or (c2782)

nitrate reduction IX (dissimilatory)
1. glycerol-3-phosphate dehydrogenase
   a menaquinone + sn-glycerol 3-phosphate → a menaquinol + glycerone phosphate  (cytosol)
   Genes: (c2784) or (c4203) or (c2783) or (c2782)
2. respiratory nitrate reductase
   nitrate [cytosol] + 2 H+ [cytosol] + a menaquinol [cytosol] → nitrite [cytosol] + H2O [cytosol] + a menaquinone [cytosol] + 2 H+ [extracellular]
   Genes: (c1897) or (c1685) or (c2745) or (c1900) or (c1899) or (c1686) or (c1688)

D-arginine degradation
1. D-amino acid dehydrogenase, small subunit
   D-arginine + an oxidized unknown electron carrier → iminoarginine + a reduced unknown two electron carrier  (cytosol)
   Genes: c1638

starch degradation I
1. maltodextrin glucosidase
   maltose + H2O → 2 D-glucopyranose  (cytosol)
   Genes: c0513

L-cysteine biosynthesis II (tRNA-dependent)
1. peptidyl-tRNA hydrolase domain protein
   an L-cysteinyl-[tRNACys] + H2O → L-cysteine + H+ + a tRNACys  (cytosol)
   Genes: (c0382) or (c1662) or (c0230)

triclosan resistance
1. enoyl-(acyl-carrier-protein) reductase (NADH)
   a trans-2-enoyl-[acyl-carrier protein] + NADH + H+ → a 2,3,4-saturated fatty acyl-[acp] + NAD+  (cytosol)
   Genes: c1759

echinomycin and triostin A biosynthesis
1. putative acyl carrier protein
   quinoxaline-2-carboxyl adenylate + an aryl-carrier protein → H+ + a quinoxaline-2-carboxyl-[aryl-carrier protein] + AMP  (cytosol)
   Genes: (c1364) or (c3714)

Arg/N-end rule pathway (eukaryotic)
1. methionine aminopeptidase, type I
   an N-terminal-L-methionyl-L-cysteinyl-[protein] + H2O → an N-terminal L-cysteinyl-[protein] + L-methionine  (cytosol)
   Genes: c0203

protein S-nitrosylation and denitrosylation
1. S-(hydroxymethyl)glutathione dehydrogenase/class III alcohol dehydrogenase
   S-nitrosoglutathione + NADH + H+ → S-(hydroxysulfenamide)glutathione + NAD+  (cytosol)
   Genes: c0465

dimethyl sulfide degradation II (oxidation)
1. alkanesulfonate monooxygenase, FMNH(2)-dependent
   methanesulfonate + dioxygen + FMNH2 → formaldehyde + sulfite + H2O + FMN + 2 H+  (cytosol)
   Genes: c1078

lupulone and humulone biosynthesis
1. acetate--CoA ligase
   ATP + 3-methylbutanoate + CoA → diphosphate + AMP + 3-methylbutanoyl-CoA  (cytosol)
   Genes: c5064

colupulone and cohumulone biosynthesis
1. acetate--CoA ligase
   ATP + isobutanoate + CoA → diphosphate + AMP + isobutanoyl-CoA  (cytosol)
   Genes: c5064

adlupulone and adhumulone biosynthesis
1. acetate--CoA ligase
   ATP + 2-methylbutanoate + CoA → diphosphate + AMP + (2S)-2-methylbutanoyl-CoA  (cytosol)
   Genes: c5064

firefly bioluminescence
1. acyl-CoA thioesterase II
   D-firefly luciferyl-CoA + H2O → D-firefly luciferin + CoA + H+  (cytosol)
   Genes: (c0571) or (c1719)

sulfide oxidation IV (metazoa)
1. phage shock protein E
   S-sulfanylglutathione + sulfite + H+ → glutathione + thiosulfate  (cytosol)
   Genes: (c1321) or (c4202) or (c4436) or (c1779)

petrobactin biosynthesis
1. holo-(acyl-carrier-protein) synthase
   an apo-[aryl-carrier protein] + CoA → adenosine 3',5'-bisphosphate + a holo-[aryl-carrier protein] + H+  (cytosol)
   Genes: c3087

cyanuric acid degradation II
1. allophanate hydrolase
   urea-1-carboxylate + H2O → 2 carbamate + H+  (cytosol)
   Genes: (c0790) or (c0791)

urea degradation I
1. allophanate hydrolase
   urea-1-carboxylate + H2O → 2 carbamate + H+  (cytosol)
   Genes: (c0790) or (c0791)

cyanuric acid degradation I
1. allophanate hydrolase
   urea-1-carboxylate + H2O → 2 carbamate + H+  (cytosol)
   Genes: (c0790) or (c0791)

sphingolipid biosynthesis (yeast)
1. putative serine palmitoyltransferase
   stearoyl-CoA + L-serine + H+ → 3-dehydroicosasphinganine + CO2 + CoA  (cytosol)
   Genes: c3715
2. putative serine palmitoyltransferase
   palmitoyl-CoA + H+ + L-serine → 3-dehydrosphinganine + CO2 + CoA  (cytosol)
   Genes: c3715

ophthalmate biosynthesis
1. glutamate--cysteine ligase
   L-glutamate + (S)-2-aminobutanoate + ATP → γ-L-glutamyl-(S)-2-aminobutanoate + ADP + phosphate + H+  (cytosol)
   Genes: c3245
2. glutathione synthase
   glycine + γ-L-glutamyl-(S)-2-aminobutanoate + ATP → ophthalmate + ADP + phosphate + H+  (cytosol)
   Genes: c3533

bryostatin biosynthesis
1. malonyl CoA-acyl carrier protein transacylase
   malonyl-CoA + a holo [BryU acyl-carrier protein] → CoA + a malonyl-[BryU acyl-carrier protein]  (cytosol)
   Genes: c1361
2. malonyl CoA-acyl carrier protein transacylase
   malonyl-CoA + a holo [BryP acyl-carrier protein] → CoA + a malonyl-[BryP acyl-carrier protein]  (cytosol)
   Genes: c1361

pederin biosynthesis
1. malonyl CoA-acyl carrier protein transacylase
   malonyl-CoA + a holo [PedD acyl-carrier protein] → CoA + a malonyl-[PedD acyl-carrier protein]  (cytosol)
   Genes: c1361
2. malonyl CoA-acyl carrier protein transacylase
   malonyl-CoA + a holo [PedN acyl-carrier protein] → CoA + a malonyl[PedN acyl-carrier protein]  (cytosol)
   Genes: c1361

anandamide biosynthesis I
1. glycerophosphoryl diester phosphodiesterase
   sn-glycero-3-phospho-N-(arachidonoyl)ethanolamine + H2O → anandamide + sn-glycerol 3-phosphate + H+  (cytosol)
   Genes: (c2780) or (c4238)

pectin degradation I
1. pectinesterase
   a methyl-esterified homogalacturonan + H2O → a homogalacturonan + methanol + H+  (cytosol)
   Genes: c0849

cytidylyl molybdenum cofactor sulfurylation
1. cysteine desulfurase, catalytic subunit CsdA
   L-cysteine + a [cytidylyl molybdenum cofactor chaperone]-cytidylyl molybdenum cofactor + a reduced unknown two electron carrier → L-alanine + a [cytidylyl molybdenum cofactor chaperone]-cytidylyl molybdenum cofactor (sulfo-dioxo) + H2O + an oxidized unknown electron carrier  (cytosol)
   Genes: (c3381) or (c3056) or (c2075)

bis(guanylyl molybdopterin) cofactor sulfurylation
1. cysteine desulfurase, catalytic subunit CsdA
   an [L-cysteine desulfurase]-S-sulfanyl-L-cysteine + a [bis(guanylyl molybdopterin) cofactor chaperone]-L-cysteine → an [L-cysteine desulfurase]-L-cysteine + a [bis(guanylyl molybdopterin) cofactor chaperone]-S-sulfanyl-L-cysteine  (cytosol)
   Genes: (c3381) or (c3056) or (c2075)
2. cysteine desulfurase, catalytic subunit CsdA
   L-cysteine + an [L-cysteine desulfurase]-L-cysteine → L-alanine + an [L-cysteine desulfurase]-S-sulfanyl-L-cysteine  (cytosol)
   Genes: (c3381) or (c3056) or (c2075)

cyanophycin metabolism
1. beta-aspartyl peptidase
   N-β-aspartyl-L-arginine + H2O → L-aspartate + L-arginine  (cytosol)
   Genes: c5408

acrylate degradation II
1. propionate--CoA ligase
   CoA + acrylate + ATP → acryloyl-CoA + diphosphate + AMP  (cytosol)
   Genes: c0454

Kdo transfer to lipid IVA (P. gingivalis)
1. 3-deoxy-D-manno-octulosonic-acid transferase
   CMP-3-deoxy-β-D-manno-octulosonate + lipid IVA (P. gingivalis) → α-Kdo-(2→6)-lipid IVA (P. gingivalis) + CMP + H+  (cytosol)
   Genes: c4457

arsenate detoxification I
1. phosphate ABC transporter, ATP-binding protein
   ATP [cytosol] + H2O [cytosol] + arsenate [extracellular] → arsenate [cytosol] + ADP [cytosol] + phosphate [cytosol] + H+ [cytosol]
   Genes: c4649
2. arsenate reductase
   arsenate + glutathione + a glutaredoxin dithiol + 2 H+ → arsenous acid + a [glutaredoxin]-glutathione disulfide + H2O  (cytosol)
   Genes: (c4301) or (c3012)

phenylacetate degradation I (aerobic)
1. enoyl-CoA hydratase
   (3S)-hydroxyadipyl-CoA ⇌ trans-2,3-dehydroadipyl-coA + H2O  (cytosol)
   Genes: (c4793) or (c2886)
2. fatty oxidation complex, alpha subunit FadJ
   (3S)-hydroxyadipyl-CoA + NAD+ ⇌ H+ + 3-oxoadipyl-CoA + NADH  (cytosol)
   Genes: (c4793) or (c2886)

benzoyl-CoA degradation I (aerobic)
1. enoyl-CoA hydratase
   (3S)-hydroxyadipyl-CoA ⇌ trans-2,3-dehydroadipyl-coA + H2O  (cytosol)
   Genes: (c4793) or (c2886)
2. fatty oxidation complex, alpha subunit FadJ
   (3S)-hydroxyadipyl-CoA + NAD+ ⇌ H+ + 3-oxoadipyl-CoA + NADH  (cytosol)
   Genes: (c4793) or (c2886)

gallate degradation I
1. L-serine ammonia-lyase
   2-hydroxy-4-oxobutane-1,2,4-tricarboxylate ⇌ pyruvate + oxaloacetate  (cytosol)
   Genes: c3870

gallate degradation II
1. L-serine ammonia-lyase
   2-hydroxy-4-oxobutane-1,2,4-tricarboxylate ⇌ pyruvate + oxaloacetate  (cytosol)
   Genes: c3870

formaldehyde oxidation II (glutathione-dependent)
1. S-(hydroxymethyl)glutathione dehydrogenase/class III alcohol dehydrogenase
   S-(hydroxymethyl)glutathione + NAD(P)+ → S-formylglutathione + NAD(P)H + H+  (cytosol)
   Genes: c0465
2. S-formylglutathione hydrolase
   S-formylglutathione + H2O → H+ + formate + glutathione  (cytosol)
   Genes: (c0464) or (c2689)